BETA-ALANINE METABOLISM in an organism or community that the file does not name
Subsystem of reduced_model_S23 (LewisLabUCSD/iCHO3K), a genome-scale metabolic model of an organism or community that the file does not name. It holds 9 reactions and 23 genes.

1. Aminobutyraldehyde dehydrogenase (mitochondrial), EC 1.2.1.-, 1.2.1.19, 1.2.1.3
   h2o + NAD+ + 4-aminobutanal -> 2 H+ + NADH + 4-aminobutanoate  (mitochondrion)
   Genes: Aldh2

2. Propenoyl-CoA hydrolase (m), EC 4.2.1.116, 4.2.1.17
   h2o + acryloyl-coa(4-) -> 3-hydroxypropionyl-coa  (mitochondrion)
   Genes: Echs1 or (Hadha and Hadhb) or Auh or Ehhadh

3. 3-hydroxyisobutyryl-Coenzyme A hydrolase (mitochondrial), EC 3.1.2.4
   h2o + 3-hydroxypropionyl-coa -> CoA + H+ + 3-hydroxypropanoate  (mitochondrion)
   Genes: Hibch

4. Spermidine:(acceptor) oxidoreductase
   h2o + o2 + spermidine -> hydrogen peroxide + 4-aminobutanal + 1 3 diaminopropane c3h12n2  (cytosol)
   Genes: Smox

5. 1,3-Diaminopropane:oxygen oxidoreductase (deaminating)
   h2o + o2 + 1 3 diaminopropane c3h12n2 -> ammonium + hydrogen peroxide + beta-aminopropion aldehyde  (cytosol)
   Genes: Aoc3 or LOC100771382 or Aoc2 or LOC100763954

6. beta-Aminopropion aldehyde:NAD+ oxidoreductase
   h2o + NAD+ + beta-aminopropion aldehyde -> 2 H+ + NADH + beta-alanine  (cytosol)
   Genes: LOC100757658 or Aldh7a1 or Aldh9a1 or Aldh1b1 or Aldh1a2 or LOC100761706

7. carnosine synthase
   atp c10h12n5o13p3 + beta-alanine + l-histidine -> H+ + phosphate + adp c10h12n5o10p2 + l-carnosine  (cytosol)
   Genes: Carns1

8. Nalpha-(beta-alanyl)-L-histidine hydrolase IR
   h2o + l-carnosine -> beta-alanine + l-histidine  (cytosol)
   Genes: Cndp1 or Cndp2

9. Aminobutyraldehyde dehydrogenase, EC 1.2.1.-, 1.2.1.19, 1.2.1.3
   h2o + NAD+ + 4-aminobutanal -> 2 H+ + NADH + 4-aminobutanoate  (cytosol)
   Genes: Aldh9a1 or LOC100761706 or LOC100768367 or LOC100768654